Propanoate metabolism in Homo sapiens
Subsystem of blankName (saracardoso/Metabolic_Models), a genome-scale metabolic model of Homo sapiens. It holds 21 reactions and 45 genes.

- ATP + CoA + propanoate -> AMP + PPi + propanoyl-CoA in the cytosol. MAR00153 (EC 6.2.1.17, 6.2.1.1, 3.1.2.2), encoded by ACSS3 or ACSS2 or ACSS1. PMID 11013297, 11013297, 10843999, 11150295, 1924964, 2009071, 7341659. Closed in the default model.
- AMP + H+ + propanoyl-CoA -> CoA + propinol adenylate in the cytosol. MAR04331 (EC 6.2.1.17, 6.2.1.1), encoded by ACSS3 or ACSS2 or ACSS1. PMID 10843999, 1924964, 2009071, 2884217, 7341659. Closed in the default model.
- H2O + OAA + propanoyl-CoA -> 2-methylcitrate + CoA + H+ in the cytosol. MAR08078, no gene assigned.
- 2-oxobutyrate + CoA + NAD+ -> CO2 + NADH + propanoyl-CoA in the mitochondria. MAR03800 (EC 1.2.7.2), encoded by BCKDHB and DLD and DBT and BCKDHA. PMID 2649080, 283398, 3718468, 9381974. Closed in the default model.
- FAD + propanoyl-CoA -> acrylyl-CoA + FADH2 in the mitochondria. MAR03212 (EC 1.3.99.3), encoded by ACAD10 or ACADM or ACADS or ACAD8 or ACAD9 or ACADSB or ACAD11.
- AMP + PPi + propanoyl-CoA -> ATP + CoA + propanoate in the mitochondria. MAR03797 (EC 6.2.1.17), encoded by ACSS3 or ACSS2 or ACSS1. PMID 10843999, 11150295, 1924964, 2009071, 7341659. Closed in the default model.
- ATP + H+ + propanoate -> PPi + propinol adenylate in the mitochondria. MAR04460 (EC 6.2.1.1, 6.2.1.17), encoded by ACSS3 or ACSS2 or ACSS1. PMID 10843999, 1924964, 2009071, 2884217, 7341659. Closed in the default model.
- 2 propanoyl-CoA <-> CoA + 2-Methyl-3-Oxo-Valeryl Coenzyme A in the mitochondria. Formation of 2-Methyl-3-Oxo-Valeryl Coa (EC 2.3.1.9), encoded by ACAT1.
- H2O + 2-Methyl-3-Oxo-Valeryl Coenzyme A -> CoA + H+ + 2-Methyl-3-Oxo-Valerate in the mitochondria. Formation of 2-Methyl-3-Oxo-Valerate, no gene assigned.
- H+ + malonyl-CoA -> acetyl-CoA + CO2 in the cytosol. MAR04105 (EC 4.1.1.9), encoded by MLYCD. PMID 101148, 10455107, 15003260, 4180063, 4731972, 5578610, 9869665. Closed in the default model.
- H+ + malonyl-CoA -> acetyl-CoA + CO2 in the mitochondria. MAR04106 (EC 4.1.1.9), encoded by MLYCD. PMID 101148, 10455107, 15003260, 4180063, 4731972, 5578610, 9869665.
- H+ + malonyl-CoA -> acetyl-CoA + CO2 in the peroxisome. MAR04107 (EC 4.1.1.9), encoded by MLYCD. PMID 101148, 10455107, 15003260, 4180063, 4731972, 5578610, 9869665. Closed in the default model.
- ATP + H+ + propanoate -> PPi + propinol adenylate in the cytosol. MAR04459 (EC 6.2.1.1, 6.2.1.17), encoded by ACSS3 or ACSS2 or ACSS1. PMID 10843999, 1924964, 2009071, 2884217, 7341659. Closed in the default model.
- acetoacetate + H+ -> acetone + CO2 in the mitochondria. MAR04464 (EC 4.1.1.4), no gene assigned. PMID 4076528, 4624981, 963888.
- 3-hydroxypropionyl-CoA + H2O -> CoA + H+ + hydracrylate in the mitochondria. MAR04741 (EC 3.1.2.4), encoded by HIBCH. PMID 10989434, 8188708, 8824301.
- hydracrylate + NAD+ -> 3-oxopropanoate + H+ + NADH in the mitochondria. MAR04497 (EC 1.1.1.59), encoded by DHCR24. PMID 13672942. Closed in the default model.
- 3-oxopropanoate + CoA + NAD+ -> acetyl-CoA + CO2 + NADH in the mitochondria. MAR04282 (EC 1.2.1.18, 1.2.1.27), encoded by ALDH6A1. PMID 10989432, 1527093, 2768248, 4285894. Closed in the default model.
- 2 H+ + malonyl-CoA + NADPH -> H2O + NADP+ + 3-oxopropionyl-CoA in the mitochondria. MAR09803, no gene assigned. Closed in the default model.
- 3-hydroxypropionyl-CoA + NADP+ -> H+ + NADPH + 3-oxopropionyl-CoA in the mitochondria. MAR09804 (EC 1.1.1.-), encoded by HSD17B14 or HSD3B7 or DHRS2 or HTATIP2 or RDH10 or MDH1B or RDH12 or CBR4 or CTBP1 or RDH13 or BDH2 or HSD11B1L or SDR9C7 or SDR16C5 or HSD11B2 or SDR42E2 or SDR42E1 or WWOX or AKR1C1 or ADH5 or AKR1B10 or HSD17B11 or AKR1C4 or HSD17B8 or AKR1B15 or RDH14. Closed in the default model.
- ATP + CoA + propanoate -> ADP + Pi + propanoyl-CoA in the cytosol. Acetate Coenzyme A Ligase (ADP-Forming) (EC 6.2.1.13), encoded by ACSS2. PMID 10843999. Closed in the default model.
- H+ + NADH + 2-Methyl-3-Oxo-Valerate <-> NAD+ + 2-Methyl-3-Hydroxy-Valerate in the cytosol. Formation of 2-Methyl-3-Hydroxy-Valerate, no gene assigned.

Genes: ACSS3, ACSS2, ACSS1, ACAD10, ACADM, ACADS, ACAD8, ACAD9, ACADSB, ACAD11, BCKDHB, DLD, DBT, BCKDHA, MLYCD, ALDH6A1, DHCR24, HIBCH, HSD17B14, HSD3B7, DHRS2, HTATIP2, RDH10, MDH1B, RDH12, CBR4, CTBP1, RDH13, BDH2, HSD11B1L, SDR9C7, SDR16C5, HSD11B2, SDR42E2, SDR42E1, WWOX, AKR1C1, ADH5, AKR1B10, HSD17B11, AKR1C4, HSD17B8, AKR1B15, RDH14, ACAT1